Transport in Staphylococcus saprophyticus
Subsystem of 29385.324 (emmamglass/PATHGENN), a genome-scale metabolic model of Staphylococcus saprophyticus. It holds 41 reactions.
The model file names no subsystems; reactions are grouped by the subsystem or pathway that their identifiers have in BiGG, VMH, KEGG or MetaCyc, so a group may be only a fragment of its pathway.

reaction | equation | compartment | EC | gene rule | PMID
rxn34088_c: JM_Cre_733 | Oxaloacetate [extracellular] + H+ [extracellular] + Citrate [extracellular] ⇌ Oxaloacetate [cytosol] + H+ [cytosol] + Citrate [cytosol] | several | - | - | -
rxn29369_c: Trans-Rxnavi-26433.Ce.Brachyexp.2-Deoxyribose_2-Deoxyribose | Thyminose [extracellular] ⇌ Thyminose [cytosol] | several | - | - | -
rxn05301_c: Trans-Rxnbwi-115637.Ce.Maizeexp.Tyr_Tyr | L-Tyrosine [extracellular] + H+ [extracellular] ⇌ H+ [cytosol] + L-Tyrosine [cytosol] | several | 2.A.3.1.- | - | -
rxn08317_c: deoxycytidine transport via diffusion (extracellular to periplasm) | Deoxycytidine [extracellular] ⇌ Deoxycytidine [cytosol] | several | - | - | -
rxn05224_c: Riboflavin permease | Riboflavin [extracellular] ⇌ Riboflavin [cytosol] | several | - | - | -
rxn05616_c: magnesium transport in/out via permease (no H+) | Mg [extracellular] ⇌ Mg [cytosol] | several | 1.A.35.-.- | - | -
rxn05166_c: Rxnbwi-115367.Ce | Co2+ [extracellular] + H2O [extracellular] + ATP [cytosol] ⇌ ADP [cytosol] + Phosphate [cytosol] + H+ [cytosol] + Co2+ [cytosol] | several | - | - | -
rxn08293_c: deoxyadenosine transport via diffusion (extracellular to periplasm) | Deoxyadenosine [extracellular] ⇌ Deoxyadenosine [cytosol] | several | - | - | -
rxn31585_c: Light_rxn_2 | 3 Phosphate [extracellular] + 3 ADP [cytosol] + 14 H+ [extracellular] ⇌ 3 H2O [cytosol] + 3 ATP [cytosol] + 11 H+ [cytosol] | several | - | - | -
rxn10867_c: Nicotinamide Transport | Nicotinamide [extracellular] ⇌ Nicotinamide [cytosol] | several | - | - | -
rxn09657_c: Thiamine Transporter | Thiamin [extracellular] + H+ [extracellular] ⇌ H+ [cytosol] + Thiamin [cytosol] | several | - | - | -
rxn05165_c: Nonpolar-Amino-Acid-Transporting Atpase | L-Proline [extracellular] + H2O [extracellular] + ATP [cytosol] → ADP [cytosol] + Phosphate [cytosol] + H+ [cytosol] + L-Proline [cytosol] | several | 3.6.3.22 | - | -
rxn09193_c: L-proline transport via diffusion (extracellular to periplasm) | L-Proline [extracellular] ⇌ L-Proline [cytosol] | several | - | - | -
rxn05669_c: Trans-Rxnbwi-115637.Ce.Maizeexp.Val_Val | L-Valine [extracellular] + H+ [extracellular] ⇌ H+ [cytosol] + L-Valine [cytosol] | several | - | - | -
rxn31584_c: Light_rxn_1 | 2 NADPH [cytosol] + O2 [cytosol] + 14 H+ [cytosol] → 2 H2O [extracellular] + 2 NADP [cytosol] + 12 H+ [extracellular] | several | - | - | -
rxn40745_c: Cotransport of L-phenylalanine and H+ | 2 L-Phenylalanine [extracellular] + 2 H+ [extracellular] ⇌ 2 L-Phenylalanine [cytosol] + 2 H+ [cytosol] | several | - | - | -
rxn05627_c: nitrate transport in via proton symport | H+ [extracellular] + Nitrate [extracellular] ⇌ H+ [cytosol] + Nitrate [cytosol] | several | - | - | -
rxn09693_c: Biotin uptake | H+ [extracellular] + BIOT [extracellular] ⇌ H+ [cytosol] + BIOT [cytosol] | several | - | - | -
rxn08233_c: Chloride/Proton Antiport | 2 Cl- [extracellular] + H+ [extracellular] ⇌ H+ [cytosol] + 2 Cl- [cytosol] | several | - | - | -
rxn08947_c: manganese transport in via permease (no H+) | Mn2+ [extracellular] ⇌ Mn2+ [cytosol] | several | - | - | -
rxn46214_c: Cotransport of L-leucine and H+ | 2 H+ [extracellular] + 2 L-Leucine [extracellular] ⇌ 2 H+ [cytosol] + 2 L-Leucine [cytosol] | several | - | - | -
rxn08186_c: calcium (Ca+2) transport via diffusion (extracellular to periplasm) | Ca2+ [extracellular] ⇌ Ca2+ [cytosol] | several | - | - | -
rxn30531_c: Trithionate Reductase | Menaquinol 8 [extracellular] + Trithionate [extracellular] ⇌ Menaquinone 8 [cytosol] + Sulfite [cytosol] + H2S2O3 [cytosol] | several | - | - | -
rxn13097_c: Vitamin B6 Transport (Plasma Membrane) | Pyridoxol [extracellular] ⇌ Pyridoxol [cytosol] | several | - | - | -
rxn47471_c: Cotransport of L-methionine and H+ | 2 L-Methionine [extracellular] + 2 H+ [extracellular] ⇌ 2 L-Methionine [cytosol] + 2 H+ [cytosol] | several | - | - | -
rxn30509_c: Oxaloacetate Decarboxylase (na pump) | Oxaloacetate [extracellular] + H+ [extracellular] + 2 Na+ [extracellular] ⇌ CO2 [cytosol] + Pyruvate [cytosol] + 2 Na+ [cytosol] | several | - | - | -
rxn09019_c: nitrite Reductase (Menaquinole-8, periplasm) | H+ [extracellular] + Nitrite [extracellular] + 3 Menaquinol 8 [extracellular] → 2 H2O [cytosol] + NH3 [cytosol] + 3 Menaquinone 8 [cytosol] | several | - | - | -
rxn05222_c: tryptophan uptake | L-Tryptophan [extracellular] ⇌ L-Tryptophan [cytosol] | several | - | - | -
rxn09307_c: L-threonine transport via diffusion (extracellular to periplasm) | L-Threonine [extracellular] ⇌ L-Threonine [cytosol] | several | - | - | -
rxn47859_c: Cotransport of L-alanine and H+ | 2 L-Alanine [extracellular] + 2 H+ [extracellular] ⇌ 2 L-Alanine [cytosol] + 2 H+ [cytosol] | several | - | - | -
rxn42058_c: Cotransport of L-glycine and H+ | 2 Glycine [extracellular] + 2 H+ [extracellular] ⇌ 2 Glycine [cytosol] + 2 H+ [cytosol] | several | - | - | -
rxn47074_c: Cotransport of L-cysteine and H+ | 2 H+ [extracellular] + 2 L-Cysteine [extracellular] ⇌ 2 H+ [cytosol] + 2 L-Cysteine [cytosol] | several | - | - | -
rxn08617_c: glucose transport via diffusion (extracellular to periplasm) | D-Glucose [extracellular] ⇌ D-Glucose [cytosol] | several | - | - | -
rxn08856_c: L-lysine transport via diffusion (extracellular to periplasm) | L-Lysine [extracellular] ⇌ L-Lysine [cytosol] | several | - | - | -
rxn42988_c: Cotransport of L-serine and H+ | 2 L-Serine [extracellular] + 2 H+ [extracellular] ⇌ 2 L-Serine [cytosol] + 2 H+ [cytosol] | several | - | - | -
rxn05255_c: Folate Transport Via Proton Simport | Folate [extracellular] + H+ [extracellular] ⇌ H+ [cytosol] + Folate [cytosol] | several | - | - | -
rxn05244_c: Trans-Rxnbwi-115637.Ce.Maizeexp.Ile_Ile | H+ [extracellular] + L-Isoleucine [extracellular] ⇌ H+ [cytosol] + L-Isoleucine [cytosol] | several | - | - | -
rxn34491_c: Asparagine/Na+ symporter | L-Asparagine [extracellular] + Na+ [extracellular] ⇌ L-Asparagine [cytosol] + Na+ [cytosol] | several | - | - | -
rxn27379_c: sodium independent glutamine/arginine exchange | L-Arginine [extracellular] + L-Glutamine [extracellular] ⇌ L-Arginine [cytosol] + L-Glutamine [cytosol] | several | - | - | -
rxn09865_c: aspartate-glutamate peroxisomal shuttle | L-Glutamate [extracellular] + L-Aspartate [extracellular] ⇌ L-Glutamate [cytosol] + L-Aspartate [cytosol] | several | - | - | -
rxn44825_c: Cotransport of L-histidine and H+ | 2 H+ [extracellular] + 2 L-Histidine [extracellular] ⇌ 2 H+ [cytosol] + 2 L-Histidine [cytosol] | several | - | - | -